One subsystem of Model Exported from COBRA Toolbox (emilpaulitz/PCM), a genome-scale metabolic model of an organism or community that the file does not name: 8 reactions and 4 genes.

1. dimethylallyltranstransferase_d0, EC 2.5.1.1
   [PR0101] Isopentenyl_diphosphate + Dimethylallyl_diphosphate + 0.447505 prot_standard => Diphosphate, Pyrophosphate + Geranyl_diphosphate  (chloroplast)

2. 2-C-methyl-D-erythritol_4-phosphate_cytidylyltransferase (reversible), EC 2.7.7.60
   Diphosphate, Pyrophosphate + 4-Cytidine_5-diphospho-2-C-methyl-D-erythritol + 0.310545 prot_G00510 => H+, proton + 2-C-Methyl-D-erythritol_4-phosphate + Cytidine triphosphate  (chloroplast)
   Genes: ATSus_1_2G11480

3. 1-deoxy-D-xylulose-5-phosphate_isomeroreductase (reversible), EC 1.1.1.267
   Nicotinamide adenine dinucleotide phosphate - reduced + H+, proton + 1-Deoxy-D-xylulose_5-phosphate + 2.7279 prot_G01313 => Nicotinamide adenine dinucleotide phosphate + 2-C-Methyl-D-erythritol_4-phosphate  (chloroplast)
   Genes: ATSus_1_5G61320

4. 1-deoxy-D-xylulose-5-phosphate_isomeroreductase, EC 1.1.1.267
   Nicotinamide adenine dinucleotide phosphate + 2-C-Methyl-D-erythritol_4-phosphate + 2.7279 prot_G01313 => Nicotinamide adenine dinucleotide phosphate - reduced + H+, proton + 1-Deoxy-D-xylulose_5-phosphate  (chloroplast)
   Genes: ATSus_1_5G61320

5. 1-deoxy-D-xylulose-5-phosphate_synthase, EC 2.2.1.7
   Pyruvate + H+, proton + Glyceraldehyde 3-phosphate + 33.4733 prot_G00999 => 1-Deoxy-D-xylulose_5-phosphate + CO2, carbon dioxide  (chloroplast)
   Genes: ATSus_1_4G22840

6. (E)-4-hydroxy-3-methylbut-2-enyl-diphosphate synthase, EC 1.17.7.1
   H+, proton + 2 Reduced ferredoxin + 2-C-Methyl-D-erythritol 2 4-cyclodiphosphate + 0.447505 prot_standard => H2O, water + 2 Oxidized ferredoxin + [PR0101] 1-Hydroxy-2-methyl-2-butenyl_4-diphosphate  (chloroplast)

7. 2-C-methyl-D-erythritol 4-phosphate cytidylyltransferase, EC 2.7.7.60
   H+, proton + 2-C-Methyl-D-erythritol_4-phosphate + Cytidine triphosphate + 0.310545 prot_G00510 => Diphosphate, Pyrophosphate + 4-Cytidine_5-diphospho-2-C-methyl-D-erythritol  (chloroplast)
   Genes: ATSus_1_2G11480

8. CDP-ME_kinase, EC 2.7.1.148
   Adenosine 5-triphosphate + 4-Cytidine_5-diphospho-2-C-methyl-D-erythritol + 0.487235 prot_G00615 => Adenosine 5-diphosphate + H+, proton + 2-Phospho-4-cytidine_5-diphospho-2-C-methyl-D-erythritol  (chloroplast)
   Genes: ATSus_1_2G26200

Genes: ATSus_1_2G26200, ATSus_1_5G61320, ATSus_1_4G22840, ATSus_1_2G11480

Subsystem: terpenoid backbone biosynthesis, MEP/DOXP pathway